Biosynthesis of nucleotide sugars - Lactococcus taiwanensis
KEGG pathway lti01250
Organism: Lactococcus taiwanensis (Prokaryotes > Bacteria > Bacilli > Lactococcus)
Derived from the reference map by orthology, which does not show that the pathway is active here.
Class: Pathway map

## UDP-MurNAc biosynthesis, Fru-6P => UDP-MurNAc (module M00995, complete in this genome)
(1) D-Fructose 6-phosphate => D-Glucosamine 6-phosphate. L-Glutamine + D-Fructose 6-phosphate <=> L-Glutamate + D-Glucosamine 6-phosphate (R00768, EC 2.6.1.16). Catalysed by glutamine---fructose-6-phosphate transaminase (isomerizing): glmS (JW886_05240).
(2) D-Glucosamine 6-phosphate => alpha-D-Glucosamine 1-phosphate. alpha-D-Glucosamine 1-phosphate <=> D-Glucosamine 6-phosphate (R02060, EC 5.4.2.10). Catalysed by phosphoglucosamine mutase: JW886_03035.
(3) alpha-D-Glucosamine 1-phosphate => N-Acetyl-alpha-D-glucosamine 1-phosphate. Acetyl-CoA + alpha-D-Glucosamine 1-phosphate <=> CoA + N-Acetyl-alpha-D-glucosamine 1-phosphate (R05332, EC 2.3.1.157). Catalysed by bifunctional UDP-N-acetylglucosamine pyrophosphorylase / glucosamine-1-phosphate N-acetyltransferase: glmU (JW886_08860).
(4) N-Acetyl-alpha-D-glucosamine 1-phosphate => UDP-N-acetyl-alpha-D-glucosamine. UTP + N-Acetyl-alpha-D-glucosamine 1-phosphate <=> Diphosphate + UDP-N-acetyl-alpha-D-glucosamine (R00416, EC 2.7.7.23). Catalysed by bifunctional UDP-N-acetylglucosamine pyrophosphorylase / glucosamine-1-phosphate N-acetyltransferase: glmU.
(5) UDP-N-acetyl-alpha-D-glucosamine => UDP-N-acetyl-3-(1-carboxyvinyl)-D-glucosamine. Phosphoenolpyruvate + UDP-N-acetyl-alpha-D-glucosamine <=> UDP-N-acetyl-3-(1-carboxyvinyl)-D-glucosamine + Orthophosphate (R00660, EC 2.5.1.7). Catalysed by UDP-N-acetylglucosamine 1-carboxyvinyltransferase: JW886_02505, murA (JW886_03225).
(6) UDP-N-acetyl-3-(1-carboxyvinyl)-D-glucosamine => UDP-N-acetylmuramate. UDP-N-acetylmuramate + NAD+ <=> UDP-N-acetyl-3-(1-carboxyvinyl)-D-glucosamine + NADH + H+ (R03191, EC 1.3.1.98). Catalysed by UDP-N-acetylmuramate dehydrogenase: murB (JW886_05690). Alternatively: UDP-N-acetylmuramate + NADP+ <=> UDP-N-acetyl-3-(1-carboxyvinyl)-D-glucosamine + NADPH + H+ (R03192, EC 1.3.1.98). Catalysed by UDP-N-acetylmuramate dehydrogenase: murB.

## dTDP-L-Rha biosynthesis, Glc-1P => dTDP-L-Rha (module M00793, complete in this genome)
(1) D-Glucose 1-phosphate => dTDP-glucose. dTTP + D-Glucose 1-phosphate <=> Diphosphate + dTDP-glucose (R02328, EC 2.7.7.24). Catalysed by glucose-1-phosphate thymidylyltransferase: rfbA (JW886_01940).
(2) dTDP-glucose => dTDP-4-oxo-6-deoxy-D-glucose. dTDP-glucose <=> dTDP-4-oxo-6-deoxy-D-glucose + H2O (R06513, EC 4.2.1.46). Catalysed by dTDP-glucose 4,6-dehydratase: rfbB (JW886_01960).
(3) dTDP-4-oxo-6-deoxy-D-glucose <=> dTDP-4-dehydro-beta-L-rhamnose (R06514, EC 5.1.3.13). Catalysed by dTDP-4-dehydrorhamnose 3,5-epimerase: JW886_01945.
(4) dTDP-4-dehydro-beta-L-rhamnose => dTDP-L-rhamnose. dTDP-L-rhamnose + NADP+ <=> dTDP-4-dehydro-beta-L-rhamnose + NADPH + H+ (R02777, EC 1.1.1.133). Catalysed by dTDP-4-dehydrorhamnose reductase: rfbD (JW886_01965).

## UDP-Gal biosynthesis, Gal => UDP-Gal (module M00554, complete in this genome)
(1) alpha-D-Galactose => alpha-D-Galactose 1-phosphate. ATP + alpha-D-Galactose <=> ADP + alpha-D-Galactose 1-phosphate (R01092, EC 2.7.1.6). Catalysed by galactokinase: JW886_09295.
(2) alpha-D-Galactose 1-phosphate => UDP-alpha-D-galactose. UDP-glucose + alpha-D-Galactose 1-phosphate <=> D-Glucose 1-phosphate + UDP-alpha-D-galactose (R00955, EC 2.7.7.12). Catalysed by UDPglucose--hexose-1-phosphate uridylyltransferase: galT (JW886_09290).

## UDP-Glc biosynthesis, Glc => UDP-Glc (module M00549, partly present)
(1) alpha-D-Glucose => alpha-D-Glucose 6-phosphate. ATP + alpha-D-Glucose <=> ADP + alpha-D-Glucose 6-phosphate (R01786, EC 2.7.1.2). Catalysed by glucokinase: JW886_09480.
(2) alpha-D-Glucose 6-phosphate => D-Glucose 1-phosphate. Reaction R00959. No gene is listed for this step.
(3) D-Glucose 1-phosphate => UDP-glucose. UTP + D-Glucose 1-phosphate <=> Diphosphate + UDP-glucose (R00289, EC 2.7.7.9). Catalysed by UTP--glucose-1-phosphate uridylyltransferase: galU (JW886_06330).

## Further reactions
* D-Fructose 6-phosphate <=> D-Mannose 6-phosphate. D-Mannose 6-phosphate <=> D-Fructose 6-phosphate (R00772, EC 5.3.1.8). Catalysed by mannose-6-phosphate isomerase: manA (JW886_04280).
* UDP-glucose => UDP-glucuronate. UDP-glucose + H2O + 2 NAD+ <=> UDP-glucuronate + 2 NADH + 2 H+ (R00286, EC 1.1.1.22). Catalysed by UDPglucose 6-dehydrogenase: JW886_02015.
* UDP-N-acetyl-alpha-D-glucosamine <=> UDP-N-acetyl-D-mannosamine (R00420, EC 5.1.3.14). Catalysed by UDP-N-acetylglucosamine 2-epimerase (non-hydrolysing): wecB (JW886_01505), wecB (JW886_02315).
* UDP-glucose <=> UDP-alpha-D-galactose (R00291, EC 5.1.3.2). Catalysed by UDP-glucose 4-epimerase: galE (JW886_01955), galE (JW886_09280).
* D-Glucose 1-phosphate => ADP-glucose. ATP + D-Glucose 1-phosphate <=> Diphosphate + ADP-glucose (R00948, EC 2.7.7.27). Catalysed by glucose-1-phosphate adenylyltransferase: JW886_03960, glgD (JW886_03965).
* alpha-D-Glucose 6-phosphate <=> D-Fructose 6-phosphate (R13199, EC 5.3.1.9). Catalysed by glucose-6-phosphate isomerase: JW886_00525.
* D-Fructose => D-Fructose 6-phosphate. ATP + D-Fructose <=> ADP + D-Fructose 6-phosphate (R00760, EC 2.7.1.4). Catalysed by fructokinase: JW886_06700.

## Modules complete in this genome
* UDP-Gal biosynthesis, Gal => UDP-Gal (M00554)
* dTDP-L-Rha biosynthesis, Glc-1P => dTDP-L-Rha (M00793)
* UDP-GlcNAc biosynthesis, prokaryotes, Fru-6P => UDP-GlcNAc (M00909)
* UDP-MurNAc biosynthesis, Fru-6P => UDP-MurNAc (M00995)
